One subsystem of AGORA2 Staphylococcus aureus subsp aureus VCU006, a genome-scale metabolic model of Staphylococcus aureus subsp aureus VCU006, version 2.01: 24 reactions and 10 genes.

1. Hydroxybenzoate octaprenyltransferase, EC 2.5.1.39
   4-hydroxybenzoate + all-trans-Octaprenyl diphosphate → 3-Octaprenyl-4-hydroxybenzoate + Diphosphate  (cytosol)
   MetaNetX MNXR55621

2. Octaprenyl-hydroxybenzoate decarboxylase, EC 4.1.1.-
   3-Octaprenyl-4-hydroxybenzoate + H+ → 2-Octaprenylphenol + CO2  (cytosol)
   MetaNetX MNXR3978

3. 2-Octaprenylphenol hydroxylase (anaerobic)
   2-Octaprenylphenol + 2 ATP + 3 H2O + NAD+ → 2-Octaprenyl-6-hydroxyphenol + 2 ADP + 3 H+ + NADH + 2 phosphate  (cytosol)
   MetaNetX MNXR3981

4. 2-octaprenyl-6-hydroxyphenol methylase, EC 2.1.1.222, 2.1.1.64
   2-Octaprenyl-6-hydroxyphenol + S-Adenosyl-L-methionine → 2-Octaprenyl-6-methoxyphenol + S-Adenosyl-L-homocysteine + H+  (cytosol)
   MetaNetX MNXR3953

5. 2-octaprenyl-6-methoxyphenol hydroxylase (anaerobic), EC 1.14.13.-
   2-Octaprenyl-6-methoxyphenol + 2 ATP + 3 H2O + NAD+ → 2-Octaprenyl-6-methoxy-1,4-benzoquinol + 2 ADP + 3 H+ + NADH + 2 phosphate  (cytosol)

6. 2-Octaprenyl-6-methoxy-benzoquinol methylase, EC 2.1.1.201
   2-Octaprenyl-6-methoxy-1,4-benzoquinol + S-Adenosyl-L-methionine → 2-Octaprenyl-3-methyl-6-methoxy- 1,4-benzoquinol + S-Adenosyl-L-homocysteine + H+  (cytosol)
   MetaNetX MNXR69584

7. 2-Octaprenyl-3-methyl-6-methoxy-1,4-benzoquinol hydroxylase (anaerobic), EC 1.14.13.-
   2-Octaprenyl-3-methyl-6-methoxy- 1,4-benzoquinol + 2 ATP + 3 H2O + NAD+ → 2-Octaprenyl-3-methyl-5-hydroxy-6-methoxy-1,4-benzoquinol + 2 ADP + 3 H+ + NADH + 2 phosphate  (cytosol)
   MetaNetX MNXR69587

8. 3-Dimethylubiquinonol 3-methyltransferase, EC 2.1.1.64
   2-Octaprenyl-3-methyl-5-hydroxy-6-methoxy-1,4-benzoquinol + S-Adenosyl-L-methionine → S-Adenosyl-L-homocysteine + H+ + Ubiquinol-8  (cytosol)
   MetaNetX MNXR1632

9. S-adenosylmethione,2-demthylmenaquinone methyltransferase (menaquinone 7)
   S-Adenosyl-L-homocysteine + Menaquinol 7 + NADP+ → 2-Demethylmenaquinone 7 + S-Adenosyl-L-methionine + NADPH  (cytosol)
   MetaNetX MNXR93929

10. 1,4-dihydroxy-2-naphthoate polyprenyltransferase, EC 2.5.1.74
   2-Demethylmenaquinone 7 + CO2 + NADH + Diphosphate → 1,4-Dihydroxy-2-naphthoate + all-trans-Heptaprenyl diphosphate + NAD+  (cytosol)
   MetaNetX MNXR79883

11. 1,4-dihydroxy-2-naphthoate octaprenyltransferase
   1,4-Dihydroxy-2-naphthoate + all-trans-Octaprenyl diphosphate → 2-Demethylmenaquinone 8 + CO2 + H+ + Diphosphate  (cytosol)
   Genes: 904313.3.1223.peg

12. S-adenosylmethione:2-demthylmenaquinone methyltransferase (menaquinone 8)
   2-Demethylmenaquinone 8 + S-Adenosyl-L-methionine ⇌ S-Adenosyl-L-homocysteine + H+ + Menaquinone 8  (cytosol)
   Genes: 904313.3.2027.peg
   MetaNetX MNXR68360

13. 1,4-dihydroxy-2-naphthoate octaprenyltransferase, EC 2.5.1.74
   1,4-Dihydroxy-2-naphthoate + H+ + all-trans-Octaprenyl diphosphate → 2-Demethylmenaquinol 8 + CO2 + Diphosphate  (cytosol)
   MetaNetX MNXR55224

14. S-adenosylmethione:2-demthylmenaquinole methyltransferase (menaquinone 8), EC 2.1.1.163
   2-Demethylmenaquinol 8 + S-Adenosyl-L-methionine → S-Adenosyl-L-homocysteine + H+ + Menaquinol 8  (cytosol)
   MetaNetX MNXR710

15. 2 succinyl 6 hydroxy 2 4 cyclohexadiene 1 carboxylate synthase, EC 4.2.99.20, 2.2.1.9
   2-Oxoglutarate + H+ + Isochorismate ⇌ 2-Succinyl-6-hydroxy-2,4-cyclohexadiene-1-carboxylate + CO2 + Pyruvate  (cytosol)
   MetaNetX MNXR27537

16. O-succinylbenzoate-CoA synthase, EC 4.2.1.-
   2-Succinyl-6-hydroxy-2,4-cyclohexadiene-1-carboxylate → H2O + o-Succinylbenzoate  (cytosol)
   Genes: 904313.3.1058.peg
   MetaNetX MNXR4945

17. o-succinylbenzoate-CoA ligase, EC 6.2.1.26
   ATP + CoA + o-Succinylbenzoate → AMP + Diphosphate + O-Succinylbenzoyl-CoA  (cytosol)
   Genes: 904313.3.1059.peg
   MetaNetX MNXR4944

18. 1,4-dihydroxy-2-naphthoyl-CoA synthase
   H+ + O-Succinylbenzoyl-CoA → 1,4-Dihydroxy-2-naphthoyl-CoA + H2O  (cytosol)
   Genes: SEVCU006_RS09740

19. 1,4-dihydroxy-2-naphthoyl-CoA hydrolase
   1,4-Dihydroxy-2-naphthoyl-CoA + H2O → CoA + 1,4-Dihydroxy-2-naphthoate + H+  (cytosol)
   Genes: 904313.3.1597.peg

20. naphthoate synthase, EC 4.1.3.36
   O-Succinylbenzoyl-CoA → CoA + 1,4-Dihydroxy-2-naphthoate  (cytosol)
   Genes: 904313.3.1227.peg
   MetaNetX MNXR3857

21. 4-hydroxybenzoate:pyruvate ligase, reversible
   4-hydroxybenzoate + Pyruvate ⇌ chorismate  (cytosol)

22. isochorismate synthase, EC 5.4.99.6
   chorismate ⇌ Isochorismate  (cytosol)
   Genes: 904313.3.1224.peg
   MetaNetX MNXR3070

23. 2-succinyl-5-enolpyruvyl-6-hydroxy-3-cyclohexene-1-carboxylic-acid synthase, EC 2.2.1.9
   2-Oxoglutarate + H+ + Isochorismate → 2-Succinyl-5-enolpyruvyl-6-hydroxy-3-cyclohexene-1-carboxylate + CO2  (cytosol)
   Genes: 904313.3.1225.peg
   MetaNetX MNXR57284

24. 2-succinyl-6-hydroxy-2,4-cyclohexadiene-1-carboxylate synthase, EC 4.2.99.20
   2-Succinyl-5-enolpyruvyl-6-hydroxy-3-cyclohexene-1-carboxylate → 2-Succinyl-6-hydroxy-2,4-cyclohexadiene-1-carboxylate + Pyruvate  (cytosol)
   Genes: 904313.3.1226.peg
   MetaNetX MNXR57288

Subsystem: Ubiquinone and other terpenoid-quinone biosynthesis